One subsystem of Sphingomonas_sp_MAG_01_testmultiplegenomes (TheMEMOLab/SalmonMicrobialGenomeAtlas_SMGA), a genome-scale metabolic model of an organism or community that the file does not name: 3 reactions and 4 genes.
The model file names no subsystems; reactions are grouped by the subsystem or pathway that their identifiers have in BiGG, VMH, KEGG or MetaCyc, so a group may be only a fragment of its pathway.

1. glutamate racemase, EC 5.1.1.3
   L-Glutamate <=> D-Glutamate  (cytosol)
   Genes: Sphingomonas_sp._MAG_01__testmultiplegenomes.RAST.CDS.4005

2. UDP N acetylmuramoyl L alanine D glutamate ligaseADP forming, EC 6.3.2.9
   ATP + D-Glutamate + UDP-N-acetylmuramoyl-L-alanine => H+ + ADP + Phosphate + UDP-N-acetylmuramoyl-L-alanyl-D-glutamate  (cytosol)
   Genes: Sphingomonas_sp._MAG_01__testmultiplegenomes.RAST.CDS.1450

3. UDP N acetylmuramate L alanine ligase ADP forming, EC 6.3.2.8
   ATP + L-Alanine + UDP-N-acetylmuramate => H+ + ADP + Phosphate + UDP-N-acetylmuramoyl-L-alanine  (cytosol)
   Genes: Sphingomonas_sp._MAG_01__testmultiplegenomes.RAST.CDS.1079 or Sphingomonas_sp._MAG_01__testmultiplegenomes.RAST.CDS.1447

Genes: Sphingomonas_sp._MAG_01__testmultiplegenomes.RAST.CDS.4005, Sphingomonas_sp._MAG_01__testmultiplegenomes.RAST.CDS.1450, Sphingomonas_sp._MAG_01__testmultiplegenomes.RAST.CDS.1079, Sphingomonas_sp._MAG_01__testmultiplegenomes.RAST.CDS.1447

Subsystem: D-Glutamine and D-glutamate metabolism